One subsystem of Cacetobut_824Reg_glyc (ErlonMendes/Engenharia-Quimica-MATLAB), a genome-scale metabolic model of Clostridium acetobutylicum ATCC 824: 92 reactions and 95 genes.

1. aspartate kinase, irreversible
   ATP + L-Aspartate => ADP + 4-Phospho-L-aspartate  (cytosol)
   Genes: CAC0278 or CAC1810

2. aspartate-semialdehyde dehydrogenase, irreversible
   H+ + NADPH + 4-Phospho-L-aspartate => Phosphate + NADP+ + L-Aspartate 4-semialdehyde  (cytosol)
   Genes: CAC0022 or CAC0568

3. homoserine dehydrogenase (NADPH), EC 1.1.1.3
   NADP+ + L-Homoserine <=> H+ + NADPH + L-Aspartate 4-semialdehyde  (cytosol)
   Genes: CAC0998

4. dihydrodipicolinate synthase
   Pyruvate + L-Aspartate 4-semialdehyde => H+ + 2 H2O + 2,3-Dihydrodipicolinate  (cytosol)
   Genes: CAC2378 or CAC3600

5. dihydrodipicolinate reductase (NADPH), EC 1.3.1.26
   H+ + NADPH + 2,3-Dihydrodipicolinate => NADP+ + 2,3,4,5-Tetrahydrodipicolinate  (cytosol)
   Genes: CAC2379

6. dihydroxy-acid dehydratase (2,3-dihydroxy-3-methylbutanoate), EC 4.2.1.9
   (R)-2,3-Dihydroxy-3-methylbutanoate => H2O + 3-Methyl-2-oxobutanoate  (cytosol)
   Genes: CAC3604 or CAC3170

7. valine transaminase, EC 2.6.1.42, 2.6.1.6
   2-Oxoglutarate + L-Valine <=> 3-Methyl-2-oxobutanoate + L-Glutamate  (cytosol)
   Genes: CAC1479 or CAC2226

8. aspartate transaminase, EC 2.6.1.1
   2-Oxoglutarate + L-Aspartate <=> Oxaloacetate + L-Glutamate  (cytosol)
   Genes: CAC1819 or CAC0221 or CAC1715 or CAC1001 or CAC2832

9. L-Cysteate:2-oxoglutarate aminotransferase, EC 2.6.1.1
   2-Oxoglutarate + L-Cysteate <=> L-Glutamate + 3-Sulfopyruvate  (cytosol)
   Genes: CAC1819 or CAC0221 or CAC1715 or CAC1001 or CAC2832

10. acetylornithine transaminase, EC 2.6.1.11
   2-Oxoglutarate + N2-Acetyl-L-ornithine <=> L-Glutamate + N-Acetyl-L-glutamate 5-semialdehyde  (cytosol)
   Genes: CAC2388

11. N-acetyl-g-glutamyl-phosphate reductase, EC 1.2.1.38
   Phosphate + NADP+ + N-Acetyl-L-glutamate 5-semialdehyde <=> H+ + NADPH + N-Acetyl-L-glutamyl 5-phosphate  (cytosol)
   Genes: CAC2390

12. glutamine synthetase, EC 6.3.1.2
   ATP + Ammonium + L-Glutamate => ADP + H+ + Phosphate + L-Glutamine  (cytosol)
   Genes: CAC2658

13. anthranilate synthase, EC 4.1.3.27
   chorismate + L-Glutamine => H+ + Pyruvate + L-Glutamate + Anthranilate  (cytosol)
   Genes: CAC3163 or CAC3162

14. anthranilate phosphoribosyltransferase, EC 2.4.2.18
   Anthranilate + 5-Phospho-alpha-D-ribose 1-diphosphate => Diphosphate + N-(5-Phospho-D-ribosyl)anthranilate  (cytosol)
   Genes: CAC3161

15. phosphoribosylanthranilate isomerase, EC 5.3.1.24
   N-(5-Phospho-D-ribosyl)anthranilate <=> 1-(2-Carboxyphenylamino)-1-deoxy-D-ribulose 5-phosphate  (cytosol)
   Genes: CAC3159

16. indole-3-glycerol-phosphate synthase, EC 4.1.1.48
   H+ + 1-(2-Carboxyphenylamino)-1-deoxy-D-ribulose 5-phosphate => H2O + CO2 + C'-(3-Indolyl)-glycerol 3-phosphate  (cytosol)
   Genes: CAC3160

17. tryptophan synthase (indoleglycerol phosphate), EC 4.2.1.20
   L-Serine + C'-(3-Indolyl)-glycerol 3-phosphate => H2O + Glyceraldehyde 3-phosphate + L-Tryptophan  (cytosol)
   Genes: CAC3158 and CAC3157

18. tryptophan synthase (indoleglycerol phosphate), EC 4.1.2.8, 4.2.1.20
   C'-(3-Indolyl)-glycerol 3-phosphate => Glyceraldehyde 3-phosphate + Indole  (cytosol)
   Genes: CAC3158 and CAC3157

19. tryptophan synthase (indole), EC 4.2.1.122, 4.2.1.20
   L-Serine + Indole => H2O + L-Tryptophan  (cytosol)
   Genes: CAC3158 and CAC3157

20. glutamate 5-kinase, EC 2.7.2.11
   ATP + L-Glutamate => ADP + L-Glutamate 5-phosphate  (cytosol)
   Genes: CAC3253

21. glutamate-5-semialdehyde dehydrogenase, EC 1.2.1.41
   H+ + NADPH + L-Glutamate 5-phosphate => Phosphate + NADP+ + L-Glutamate 5-semialdehyde  (cytosol)
   Genes: CAC3254

22. glutamate dehydrogenase (NADP), EC 1.4.1.13, 1.4.1.3, 1.4.1.4
   H2O + NADP+ + L-Glutamate <=> H+ + NADPH + 2-Oxoglutarate + Ammonium  (cytosol)
   Genes: CAC0737

23. L-erythro-4-Hydroxyglutamate:2-oxoglutarate aminotransferase, EC 2.6.1.23
   2-Oxoglutarate + L-erythro-4-Hydroxyglutamate => 4-Hydroxy-2-oxoglutarate + L-Glutamate  (cytosol)
   Genes: CAC1819 or CAC0221 or CAC1715 or CAC1001 or CAC2832

24. ornithine transacetylase, EC 2.3.1.35
   L-Glutamate + N2-Acetyl-L-ornithine <=> Ornithine + N-Acetyl-L-glutamate  (cytosol)
   Genes: CAC2391 or CAC3020

25. acetylglutamate kinase, EC 2.7.2.8
   ATP + N-Acetyl-L-glutamate => ADP + N-Acetyl-L-glutamyl 5-phosphate  (cytosol)
   Genes: CAC2389

26. ornithine carbamoyltransferase, EC 2.1.3.3
   Ornithine + Carbamoyl phosphate <=> H+ + Phosphate + L-Citrulline  (cytosol)
   Genes: CAC0316

27. argininosuccinate synthase, reversible
   ATP + L-Aspartate + L-Citrulline <=> H+ + Diphosphate + AMP + N(omega)-(L-Arginino)succinate  (cytosol)
   Genes: CAC0973

28. argininosuccinate lyase, EC 4.3.2.1
   N(omega)-(L-Arginino)succinate <=> Fumarate + L-Arginine  (cytosol)
   Genes: CAC0974

29. ornithine cyclodeaminase, EC 4.3.1.12
   Ornithine => Ammonium + L-Proline  (cytosol)

30. proline oxidase (L-proline, NAD), EC 1.5.1.2, 1.5.99.8
   NAD+ + L-Proline => 2 H+ + NADH + 1-Pyrroline-5-carboxylate  (cytosol)
   Genes: CAC3252

31. pyrroline-5-carboxylate reductase, EC 1.5.1.2
   2 H+ + NADPH + 1-Pyrroline-5-carboxylate => NADP+ + L-Proline  (cytosol)
   Genes: CAC3252

32. pyrroline-5-carboxylate reductase, EC 1.5.1.2, 1.5.99.8
   2 H+ + NADH + 1-Pyrroline-5-carboxylate => NAD+ + L-Proline  (cytosol)
   Genes: CAC3252

33. N-acetylglutamate synthase, EC 2.3.1.1
   Acetyl-CoA + L-Glutamate => H+ + CoA + N-Acetyl-L-glutamate  (cytosol)
   Genes: CAC2391 or CAC3020

34. leucine transaminase, EC 2.6.1.42, 2.6.1.6, 2.6.1.67
   L-Glutamate + 4-Methyl-2-oxopentanoate <=> 2-Oxoglutarate + L-Leucine  (cytosol)
   Genes: CAC1479 or CAC2226

35. glutamate synthase (NADPH), EC 1.4.1.13
   H+ + NADPH + 2-Oxoglutarate + L-Glutamine => NADP+ + 2 L-Glutamate  (cytosol)
   Genes: CAC0764 and CAC1674 and CAC1673

36. isoleucine transaminase, EC 2.6.1.42
   2-Oxoglutarate + L-Isoleucine <=> L-Glutamate + (S)-3-Methyl-2-oxopentanoate  (cytosol)
   Genes: CAC1479 or CAC2226

37. histidinol-phosphate transaminase, EC 2.6.1.9
   L-Glutamate + 3-(Imidazol-4-yl)-2-oxopropyl phosphate => 2-Oxoglutarate + L-Histidinol phosphate  (cytosol)
   Genes: CAC3031

38. phenylalanine transaminase, EC 2.6.1.1, 2.6.1.5, 2.6.1.57
   2-Oxoglutarate + Phenyl acetate <=> L-Glutamate + Phenylpyruvate  (cytosol)
   Genes: CAC0375 or CAC2380

39. L-Cysteine:2-oxoglutarate aminotransferase
   2-Oxoglutarate + L-Cysteine <=> Mercaptopyruvate + L-Glutamate  (cytosol)
   Genes: CAC1819 or CAC0221 or CAC1715 or CAC1001 or CAC2832

40. tyrosine-a-ketoglutarate aminotransferase, EC 2.6.1.1, 2.6.1.5, 2.6.1.57
   2-Oxoglutarate + L-Tyrosine <=> L-Glutamate + 3-(4-Hydroxyphenyl)pyruvate  (cytosol)
   Genes: CAC1819 or CAC0221 or CAC1715 or CAC1001 or CAC2832

41. succinyldiaminopimelate transaminase, EC 2.6.1.17
   2-Oxoglutarate + N-Succinyl-LL-2,6-diaminoheptanedioate <=> L-Glutamate + N-Succinyl-2-L-amino-6-oxoheptanedioate  (cytosol)
   Genes: CAC2380

42. homocitrate synthase
   H2O + Acetyl-CoA + 2-Oxoglutarate => H+ + CoA + Homocitrate  (cytosol)
   Genes: CAC0260

43. histidinol-phosphatase, EC 3.1.3.15
   H2O + L-Histidinol phosphate => Phosphate + L-Histidinol  (cytosol)
   Genes: CAC3053 or CAC2727

44. histidinol dehydrogenase, EC 1.1.1.23
   H2O + 2 NAD+ + L-Histidinol => 3 H+ + 2 NADH + L-Histidine  (cytosol)
   Genes: CAC0937

45. acetolactate synthase (Also catalyzes ACHBS), EC 2.2.1.6
   H+ + 2 Pyruvate => CO2 + L-Alanine  (cytosol)
   Genes: (CAC3176 and CAC3169) or CAC3652

46. ketol-acid reductoisomerase (2,3-dihydroxy-3-methylbutanoate), EC 1.1.1.383, 1.1.1.86
   NADP+ + (R)-2,3-Dihydroxy-3-methylbutanoate <=> H+ + NADPH + L-Alanine  (cytosol)
   Genes: CAC0091

47. 2-aceto-2-hydroxybutanoate synthase, EC 2.2.1.6
   H+ + Pyruvate + 2-Oxobutanoate => CO2 + (S)-2-Aceto-2-hydroxybutanoate  (cytosol)
   Genes: (CAC3176 and CAC3169) or CAC3652

48. ketol-acid reductoisomerase (2-Acetolactate), EC 1.1.1.86
   H+ + NADPH + (S)-2-Aceto-2-hydroxybutanoate <=> NADP+ + (R)-2,3-Dihydroxy-3-methylpentanoate  (cytosol)
   Genes: CAC0091

49. Dihydroxy-acid dehydratase (2,3-dihydroxy-3-methylpentanoate), EC 4.2.1.9
   (R)-2,3-Dihydroxy-3-methylpentanoate => H2O + (S)-3-Methyl-2-oxopentanoate  (cytosol)
   Genes: CAC3604 or CAC3170

50. asparagine synthase (glutamine-hydrolysing), EC 6.3.5.4
   ATP + H2O + L-Aspartate + L-Glutamine => H+ + Diphosphate + L-Asparagine + AMP + L-Glutamate  (cytosol)
   Genes: CAC2243 or CAC2249

51. D-erythro-imidazole glycerol phosphate synthase, EC 2.4.2.-, 4.1.3.-, 4.3.2.
   L-Glutamine + 5-[(5-phospho-1-deoxyribulos-1-ylamino)methylideneamino]-1-(5-phosphoribosyl)imidazole-4-carboxamide => H+ + L-Glutamate + D-erythro-1-(Imidazol-4-yl)glycerol 3-phosphate + 5-Amino-1-(5-Phospho-D-ribosyl)imidazole-4-carboxamide  (cytosol)
   Genes: CAC0939 and CAC0941

52. imidazoleglycerol-phosphate dehydratase, EC 4.2.1.19
   D-erythro-1-(Imidazol-4-yl)glycerol 3-phosphate => H2O + 3-(Imidazol-4-yl)-2-oxopropyl phosphate  (cytosol)
   Genes: CAC0938

53. homoserine kinase, EC 2.7.1.39
   ATP + L-Homoserine => ADP + H+ + O-Phospho-L-homoserine  (cytosol)
   Genes: CAC1235

54. threonine synthase, EC 4.2.3.1
   H2O + O-Phospho-L-homoserine => Phosphate + L-Threonine  (cytosol)
   Genes: CAC0999

55. homoserine O-succinyltransferase, EC 2.3.1.46
   L-Homoserine + Succinyl-CoA => CoA + O-Succinyl-L-homoserine  (cytosol)
   Genes: CAC1825

56. Cystathionine gamma-synthase
   O-Succinyl-L-homoserine + L-Cysteine => H+ + L-Cystathionine + Succinate  (cytosol)
   Genes: CAC0390

57. cystathionine b-lyase, EC 4.4.1.8
   H2O + L-Cystathionine => Pyruvate + Ammonium + L-Homocysteine  (cytosol)
   Genes: CAC0930 or CAC0391

58. methionine synthase, EC 2.1.1.13
   L-Homocysteine + 5-Methyltetrahydrofolate => H+ + 5,6,7,8-Tetrahydrofolate + 5,10-Methenyltetrahydrofolate  (cytosol)
   Genes: CAC0578

59. formate-tetrahydrofolate ligase
   ATP + 5,6,7,8-Tetrahydrofolate + Formate <=> ADP + Phosphate + 10-Formyltetrahydrofolate  (cytosol)
   Genes: CAC3201

60. glycine hydroxymethyltransferase, reversible, EC 2.1.2.1
   L-Serine + 5,6,7,8-Tetrahydrofolate <=> H2O + Glycine + 5,10-Methylenetetrahydrofolate  (cytosol)
   Genes: CAC2264

61. 5,10-methylenetetrahydrofolate reductase (NADH), EC 1.5.1.20
   2 H+ + NADH + 5,10-Methylenetetrahydrofolate => NAD+ + 5-Methyltetrahydrofolate  (cytosol)
   Genes: CAC0291

62. adenosylhomocysteinase
   H2O + S-Adenosyl-L-homocysteine <=> L-Homocysteine + Adenosine  (cytosol)

63. Cystathionine gamma-synthase
   H2O + O-Succinyl-L-homoserine => H+ + Ammonium + 2-Oxobutanoate + Succinate  (cytosol)
   Genes: CAC0390

64. Cystathionine gamma-synthase
   O-Succinyl-L-homoserine + Hydrogen sulfide => H+ + L-Homocysteine + Succinate  (cytosol)
   Genes: CAC0390

65. 3-isopropylmalate dehydrogenase, EC 1.1.1.85
   NAD+ + 3-Carboxy-2-hydroxy-4-methylpentanoate => H+ + NADH + 3-Carboxy-4-methyl-2-oxopentanoate  (cytosol)
   Genes: CAC3171

66. spontaneous reaction
   H+ + 3-Carboxy-4-methyl-2-oxopentanoate => CO2 + 4-Methyl-2-oxopentanoate  (cytosol)

67. 3-isopropylmalate dehydratase, EC 4.2.1.33
   3-Carboxy-2-hydroxy-4-methylpentanoate <=> H2O + 2-Isopropylmaleate  (cytosol)
   Genes: CAC3172 and CAC3173

68. 2-isopropylmalate hydratase, EC 4.2.1.33
   H2O + 2-Isopropylmaleate <=> 3-Carboxy-3-hydroxy-4-methylpentanoate  (cytosol)
   Genes: CAC3172 and CAC3173

69. serine O-acetyltransferase, EC 2.3.1.30
   Acetyl-CoA + L-Serine <=> CoA + O-Acetyl-L-serine  (cytosol)
   Genes: CAC0687

70. Cystathionine gamma-synthase
   O-Acetyl-L-serine + Thiosulfate => Acetate + S-Sulfo-L-cysteine  (cytosol)
   Genes: CAC0390

71. O-acetylserine sulfhydrylase, EC 2.5.1.47, 2.5.1.65
   O-Acetyl-L-serine + Hydrogen sulfide => Acetate + L-Cysteine  (cytosol)
   Genes: CAC0931 or CAC2235 or CAC0102 or CAC2783

72. phosphoglycerate dehydrogenase, EC 1.1.1.95
   3-Phospho-D-glycerate + NAD+ => H+ + NADH + 3-Phosphohydroxypyruvate  (cytosol)
   Genes: CAC0015 or CAC0089 or CAC0365

73. ATP phosphoribosyltransferase, EC 2.4.2.17
   ATP + 5-Phospho-alpha-D-ribose 1-diphosphate => Diphosphate + 1-(5-Phosphoribosyl)-ATP  (cytosol)
   Genes: CAC0936

74. phosphoribosyl-ATP pyrophosphatase, EC 3.6.1.31
   H2O + 1-(5-Phosphoribosyl)-ATP => H+ + Diphosphate + 1-(5-Phosphoribosyl)-AMP  (cytosol)
   Genes: CAC0943

75. phosphoribosyl-AMP cyclohydrolase, EC 3.5.4.19
   H2O + 1-(5-Phosphoribosyl)-AMP => 1-(5-Phosphoribosyl)-5-[(5-phosphoribosylamino)methylideneamino]imidazole-4-carboxamide  (cytosol)
   Genes: CAC0942

76. 1-(5-phosphoribosyl)-5-[(5-phosphoribosylamino)methylideneamino)imidazole-4-carboxamide isomerase (irreversible)
   1-(5-Phosphoribosyl)-5-[(5-phosphoribosylamino)methylideneamino]imidazole-4-carboxamide => 5-[(5-phospho-1-deoxyribulos-1-ylamino)methylideneamino]-1-(5-phosphoribosyl)imidazole-4-carboxamide  (cytosol)
   Genes: CAC0940

77. Cystathionine gamma-synthase
   O-Acetyl-L-homoserine + L-Selenocysteine => H+ + Acetate + Selenocystathionine  (cytosol)
   Genes: CAC0390

78. L-Arogenate hydro-lyase
   L-Arogenate => H2O + CO2 + Phenyl acetate  (cytosol)
   Genes: CAC0217

79. KDPH synthase
   H2O + Phosphoenolpyruvate + D-Erythrose 4-phosphate => Phosphate + 2-Dehydro-3-deoxy-D-arabino-heptonate 7-phosphate  (cytosol)
   Genes: CAC0892

80. 3-dehydroquinate synthase, EC 4.2.3.4
   2-Dehydro-3-deoxy-D-arabino-heptonate 7-phosphate => Phosphate + 3-Dehydroquinate  (cytosol)
   Genes: CAC0894

81. 3-dehydroquinate dehydratase
   3-Dehydroquinate <=> H2O + 3-Dehydroshikimate  (cytosol)
   Genes: CAC0899

82. shikimate dehydrogenase
   H+ + NADPH + 3-Dehydroshikimate <=> NADP+ + Shikimate  (cytosol)
   Genes: CAC0897

83. shikimate kinase, EC 2.7.1.71
   ATP + Shikimate => ADP + H+ + Shikimate 5-phosphate  (cytosol)
   Genes: CAC0898

84. 3-phosphoshikimate 1-carboxyvinyltransferase, EC 2.5.1.19
   Phosphoenolpyruvate + Shikimate 5-phosphate <=> Phosphate + 5-O-(1-Carboxyvinyl)-3-phosphoshikimate  (cytosol)
   Genes: CAC0895

85. chorismate synthase, EC 4.2.3.5
   5-O-(1-Carboxyvinyl)-3-phosphoshikimate => Phosphate + chorismate  (cytosol)
   Genes: CAC0896

86. chorismate mutase, EC 5.4.99.5
   chorismate => Prephenate  (cytosol)
   Genes: CAC1234

87. prephenate dehydrogenase, EC 1.3.1.12
   NAD+ + Prephenate => NADH + CO2 + 3-(4-Hydroxyphenyl)pyruvate  (cytosol)
   Genes: CAC0893

88. prephenate dehydratase, EC 4.2.1.51, 4.2.1.91
   H+ + Prephenate => H2O + CO2 + Phenylpyruvate  (cytosol)
   Genes: CAC0217

89. succinyl-diaminopimelate desuccinylase, EC 3.5.1.18
   H2O + N-Succinyl-LL-2,6-diaminoheptanedioate => LL-2,6-Diaminoheptanedioate + Succinate  (cytosol)
   Genes: CAC2723

90. diaminopimelate epimerase, EC 5.1.1.7
   LL-2,6-Diaminoheptanedioate <=> meso-2,6-Diaminoheptanedioate  (cytosol)
   Genes: CAC2624

91. diaminopimelate decarboxylase, EC 4.1.1.20
   H+ + meso-2,6-Diaminoheptanedioate => CO2 + L-Lysine  (cytosol)
   Genes: CAC0608

92. S-ribosylhomocysteine cleavage enzyme, EC 4.4.1.21
   S-Ribosyl-L-homocysteine => L-Homocysteine + 4,5-dihydroxy-2,3-pentanedione  (cytosol)
   Genes: CAC2942

Genes: CAC0278, CAC1810, CAC0930, CAC0391, CAC0998, CAC3604, CAC3170, CAC1819, CAC0221, CAC1715, CAC1001, CAC2832, CAC2388, CAC0898, CAC0896, CAC0893, CAC3160, CAC0894, CAC3158, CAC3157, CAC3163, CAC3162, CAC3161, CAC0899, CAC3159, CAC0895, CAC1235, CAC0999, CAC2243, CAC2249, CAC2624, CAC2378, CAC3600, CAC2379, CAC0608, CAC3201, CAC1825, CAC0022, CAC0568, CAC0291, CAC0578, CAC2658, CAC3253, CAC0974, CAC0973, CAC0316, CAC3252, CAC0764, CAC1674, CAC1673, CAC3254, CAC0737, CAC2390, CAC2391, CAC3020, CAC0091, CAC3171, CAC1479, CAC2226, CAC3172, CAC3173, CAC0687, CAC2264, CAC0015, CAC0089, CAC0365, CAC0937, CAC0943, CAC0942, CAC0936, CAC3031, CAC0938, CAC0940, CAC3053, CAC2727, CAC0390, CAC0375, CAC2380, CAC0897, CAC0217, CAC1234, CAC0892, CAC2389, CAC0260, CAC0939, CAC0941, CAC3176, CAC3169, CAC3652, CAC0931, CAC2235, CAC0102, CAC2783, CAC2723, CAC2942

Subsystem: Amino acid biosynthesis